One subsystem of Automatically generated from KEGG database (SysBioChalmers/RAVEN), a genome-scale metabolic model of an organism or community that the file does not name: 86 reactions.

1. chitobiose N-acetylglucosaminohydrolase, EC 3.2.1.52
   H2O + Chitobiose <-> 2 N-Acetyl-D-glucosamine

2. N-acetyl-D-glucosamine amidohydrolase, EC 3.5.1.33
   H2O + N-Acetyl-D-glucosamine <-> Acetate + GLUM

3. N-acetyl-D-glucosamine-6-phosphate amidohydrolase, EC 3.5.1.25
   H2O + N-Acetyl-D-glucosamine 6-phosphate <-> Acetate + D-Glucosamine phosphate

4. N-acetyl-D-galactosamine 6-phosphate amidohydrolase, EC 3.5.1.-
   H2O + N-Acetyl-D-galactosamine 6-phosphate <-> Acetate + D-Galactosamine 6-phosphate

5. protein-N(pi)-phosphohistidine:D-galactosamine 6-phosphotransferase, EC 2.7.1.-
   D-Chondrosamine + Protein N-pros-phosphohistidine <-> Protein histidine + D-Galactosamine 6-phosphate

6. protein-N(pi)-phosphohistidine:D-mannose 6-phosphotransferase, EC 2.7.1.191
   D-Mannose + Protein N-pros-phosphohistidine <-> D-mannose-6-phosphate + Protein histidine

7. D-mannose-6-phosphate aldose-ketose-isomerase, EC 5.3.1.8
   D-mannose-6-phosphate <-> D-fructose-6-phosphate

8. ATP:D-fructose 6-phosphotransferase, EC 2.7.1.1, 2.7.1.4
   ATP + D-Fructose <-> ADP + D-fructose-6-phosphate

9. L-glutamine:D-fructose-6-phosphate isomerase (deaminating);, EC 2.6.1.16
   L-Glutamine + D-fructose-6-phosphate <-> L-Glutamate + D-Glucosamine phosphate

10. D-glucosamine-6-phosphate aminohydrolase (ketol isomerizing);, EC 3.5.99.6
   H2O + D-Glucosamine phosphate -> NH3 + D-fructose-6-phosphate

11. alpha-D-glucose-6-phosphate aldose-ketose-isomerase, EC 5.3.1.9
   6-O-phosphonato-alpha-D-glucopyranose <-> D-fructose-6-phosphate

12. ATP:D-glucosamine 6-phosphotransferase, EC 2.7.1.1, 2.7.1.8
   ATP + GLUM <-> ADP + D-Glucosamine phosphate

13. acetyl-CoA:D-glucosamine-6-phosphate N-acetyltransferase, EC 2.3.1.4
   Acetyl-CoA + D-Glucosamine phosphate <-> CoA + N-Acetyl-D-glucosamine 6-phosphate

14. ATP:N-acetyl-D-glucosamine 6-phosphotransferase, EC 2.7.1.59
   ATP + N-Acetyl-D-glucosamine <-> ADP + N-Acetyl-D-glucosamine 6-phosphate

15. N-acetyl-D-glucosamine 6-phosphate 2-epimerase, EC 5.1.3.9
   N-Acetyl-D-glucosamine 6-phosphate <-> N-Acetylmannosamine 6-phosphate

16. ATP:N-acyl-D-mannosamine 6-phosphotransferase, EC 2.7.1.60
   ATP + N-Acetyl-D-mannosamine <-> ADP + N-Acetylmannosamine 6-phosphate

17. N-acetyl-D-glucosamine 1-phosphate 1,6-phosphomutase, EC 5.4.2.3
   N-Acetyl-D-glucosamine 6-phosphate <-> 2-acetamido-2-deoxy-1-O-phosphonato-alpha-D-glucopyranose

18. UTP:N-acetyl-alpha-D-glucosamine-1-phosphate uridylyltransferase, EC 2.7.7.23
   UTP + 2-acetamido-2-deoxy-1-O-phosphonato-alpha-D-glucopyranose <-> PPi + UDP-N-acetylglucosamine

19. UDP-N-acetyl-D-glucosamine 4-epimerase, EC 5.1.3.2, 5.1.3.7
   UDP-N-acetylglucosamine <-> UDP-N-acetyl-D-galactosamine

20. UTP:N-acetyl-alpha-D-galactosamine-1-phosphate uridylyltransferase, EC 2.7.7.83
   UTP + N-Acetyl-D-galactosamine 1-phosphate <-> PPi + UDP-N-acetyl-D-galactosamine

21. UDP-N-acetyl-D-glucosamine 2-epimerase, EC 5.1.3.14
   UDP-N-acetylglucosamine <-> UDP-N-acetyl-D-mannosamine

22. phosphoenolpyruvate:UDP-N-acetyl-D-glucosamine 1-carboxyvinyl-transferase, EC 2.5.1.7
   UDP-N-acetylglucosamine + Phosphoenolpyruvate <-> Phosphate + UDP-N-acetylglucosamine enolpyruvate

23. UDP-N-acetylmuramate:NADP+ oxidoreductase, EC 1.3.1.98
   NAD + UDP-MurNAc <-> NADH + H+ + UDP-N-acetylglucosamine enolpyruvate

24. UDP-N-acetylmuramate:NADP+ oxidoreductase, EC 1.3.1.98
   NADP + UDP-MurNAc <-> NADPH + H+ + UDP-N-acetylglucosamine enolpyruvate

25. acetyl-CoA:D-glucosamine-1-phosphate N-acetyltransferase, EC 2.3.1.157
   Acetyl-CoA + D-Glucosamine1-phosphate <-> CoA + 2-acetamido-2-deoxy-1-O-phosphonato-alpha-D-glucopyranose

26. ATP:N-acetyl-D-glucosamine 1-phosphotransferase, EC 2.7.1.162, 2.7.1.-
   ATP + N-Acetyl-D-glucosamine <-> ADP + 2-acetamido-2-deoxy-1-O-phosphonato-alpha-D-glucopyranose

27. N,N'-diacetylchitobiose:phosphate N-acetyl-D-glucosaminyltransferase, EC 2.4.1.280
   Phosphate + Chitobiose <-> N-Acetyl-D-glucosamine + 2-acetamido-2-deoxy-1-O-phosphonato-alpha-D-glucopyranose

28. acetyl-CoA:D-glucosamine N-acetyltransferase, EC 2.3.1.3
   Acetyl-CoA + GLUM <-> CoA + N-Acetyl-D-glucosamine

29. N-acetyl-D-glucosamine 2-epimerase, EC 5.1.3.8
   N-Acetyl-D-glucosamine <-> N-Acetyl-D-mannosamine

30. protein-N(pi)-phosphohistidine:N-acetyl-D-glucosamine 6-phosphotransferase, EC 2.7.1.193
   N-Acetyl-D-glucosamine + Protein N-pros-phosphohistidine -> N-Acetyl-D-glucosamine 6-phosphate + Protein histidine

31. (R)-lactate hydro-lyase (adding N-acetyl-D-glucosamine 6-phosphate; N-acetylmuramate 6-phosphate-forming), EC 4.2.1.126
   D-Lactate + N-Acetyl-D-glucosamine 6-phosphate <-> H2O + MurNAc 6-phosphate

32. N-acetyl-D-muramate 6-phosphate phosphohydrolase, EC 3.1.3.105
   H2O + MurNAc 6-phosphate <-> Phosphate + N-Acetylmuramate

33. protein-N(pi)-phosphohistidine:N-acetylmuramate 6-phosphotransferase, EC 2.7.1.192
   N-Acetylmuramate + Protein N-pros-phosphohistidine -> Protein histidine + MurNAc 6-phosphate

34. protein-N(pi)-phosphohistidine:D-glucose 6-phosphotransferase, EC 2.7.1.199
   D-Glucose + Protein N-pros-phosphohistidine <-> Protein histidine + 6-O-phosphonato-alpha-D-glucopyranose

35. protein-N(pi)-phosphohistidine:N-acetyl-D-galactosamine 6-phosphotransferase, EC 2.7.1.-
   N-Acetyl-D-chondrosamine + Protein N-pros-phosphohistidine <-> Protein histidine + N-Acetyl-D-galactosamine 6-phosphate

36. alpha-D-glucose 1-phosphate 1,6-phosphomutase, EC 5.4.2.2, 5.4.2.5
   Glucose-1-phosphate <-> 6-O-phosphonato-alpha-D-glucopyranose

37. ATP:alpha-D-glucose 6-phosphotransferase, EC 2.7.1.1, 2.7.1.2
   ATP + ALPHA-D-GLUCOSE <-> ADP + 6-O-phosphonato-alpha-D-glucopyranose

38. ATP:1,6-anhydro-N-acetyl-beta-muramate 6-phosphotransferase, EC 2.7.1.170
   H2O + ATP + (2R)-2-{[(1R,2S,3R,4R,5R)-4-acetamido-2-hydroxy-6,8-dioxabicyclo[3.2.1]oct-3-yl]oxy}propanoate <-> ADP + MurNAc 6-phosphate

39. R13489, EC 2.7.1.-
   ATP + N-Acetylmuramate <-> ADP + MurNAc 6-phosphate

40. ATP:N-acetyl-D-muramate 1-phosphotransferase, EC 2.7.1.221
   ATP + N-Acetylmuramate <-> ADP + C21027

41. UTP:N-acetyl-alpha-D-muramate-1-phosphate uridylyltransferase, EC 2.7.7.99
   UTP + C21027 <-> PPi + UDP-MurNAc

42. D-glucosamine 1-phosphate 1,6-phosphomutase;, EC 5.4.2.10
   D-Glucosamine1-phosphate <-> D-Glucosamine phosphate

43. D-glucosamine 6-phosphate 4-epimerase, EC 5.1.3.42
   D-Glucosamine phosphate <-> D-Galactosamine 6-phosphate

44. alpha-D-galactosamine 1,6-phosphomutase, EC 5.4.2.13
   D-Galactosamine 6-phosphate <-> C22029

45. acetyl-CoA:alpha-D-galactosamine-1-phosphate N-acetyltransferase, EC 2.3.1.276
   Acetyl-CoA + C22029 <-> CoA + N-Acetyl-D-galactosamine 1-phosphate

46. ATP:N-acetyl-D-galactosamine 1-phosphotransferase, EC 2.7.1.157, 2.7.1.162
   ATP + N-Acetyl-D-chondrosamine <-> ADP + N-Acetyl-D-galactosamine 1-phosphate

47. ATP:D-mannose 6-phosphotransferase, EC 2.7.1.1, 2.7.1.7
   ATP + D-Mannose <-> ADP + D-mannose-6-phosphate

48. D-mannose 6-phosphate 1,6-phosphomutase, EC 5.4.2.8
   D-mannose-6-phosphate <-> D-Mannose1-phosphate

49. GDP:D-mannose-1-phosphate guanylyltransferase, EC 2.7.7.22
   GDP + D-Mannose1-phosphate <-> Phosphate + GDP-mannose

50. GDP-D-mannose:NAD+ 6-oxidoreductase, EC 1.1.1.132
   H2O + 2 NAD + GDP-mannose <-> 2 NADH + 2 H+ + GDP-D-mannuronate

51. GTP:alpha-D-mannose-1-phosphate guanylyltransferase, EC 2.7.7.13
   GTP + D-Mannose1-phosphate <-> PPi + GDP-mannose

52. GDP-mannose 3,5-epimerase, EC 5.1.3.18
   GDP-mannose <-> GDP-L-galactose

53. GDP-mannose 5-epimerase, EC 5.1.3.18
   GDP-mannose <-> GDP-L-gulose

54. protein-N(pi)-phosphohistidine:D-glucosamine 6-phosphotransferase, EC 2.7.1.-
   GLUM + Protein N-pros-phosphohistidine -> D-Glucosamine phosphate + Protein histidine

55. ATP:alpha-D-galactose 1-phosphotransferase, EC 2.7.1.6
   ATP + alpha-D-Galactose <-> ADP + D-Galactose 1-phosphate

56. UTP:alpha-D-galactose-1-phosphate uridylyltransferase, EC 2.7.7.10, 2.7.7.64
   UTP + D-Galactose 1-phosphate <-> PPi + UDP-galactose

57. UDP-glucose 4-epimerase;, EC 5.1.3.2
   UDP-glucose <-> UDP-galactose

58. UDP-alpha-D-galactose:NAD+ 6-oxidoreductase, EC 1.1.1.-
   H2O + 2 NAD + UDP-galactose <-> 2 NADH + 2 H+ + UDPgalacturonate

59. UDP-glucuronate 4-epimerase, EC 5.1.3.6
   UDPglucuronate <-> UDPgalacturonate

60. UTP:1-phospho-alpha-D-galacturonate uridylyltransferase;, EC 2.7.7.-
   PPi + UDPgalacturonate <-> UTP + D-Galacturonate 1-phosphate

61. UTP:alpha-D-glucose-1-phosphate uridylyltransferase, EC 2.7.7.9, 2.7.7.64
   UTP + Glucose-1-phosphate <-> PPi + UDP-glucose

62. UDP-glucose:NAD+ 6-oxidoreductase, EC 1.1.1.22
   H2O + 2 NAD + UDP-glucose <-> 2 NADH + 2 H+ + UDPglucuronate

63. UTP:1-phospho-alpha-D-glucuronate uridylyltransferase, EC 2.7.7.44, 2.7.7.64
   UTP + 1-Phospho-alpha-D-glucuronate <-> PPi + UDPglucuronate

64. UDP-D-glucuronate carboxy-lyase (UDP-D-xylose-forming), EC 4.1.1.35
   UDPglucuronate <-> CO2 + UDP-xylose

65. UTP:alpha-D-xylose-1-phosphate uridylyltransferase, EC 2.7.7.11, 2.7.7.64
   UTP + alpha-D-Xylose 1-phosphate <-> PPi + UDP-xylose

66. UDP-L-arabinose 4-epimerase, EC 5.1.3.5
   UDP-L-arabinose <-> UDP-xylose

67. UDP-D-glucuronate carboxy-lyase (UDP-D-apiose-forming)
   UDPglucuronate <-> CO2 + UDP-apiose

68. UDP-glucose:alpha-D-galactose-1-phosphate uridylyltransferase, EC 2.7.7.12
   UDP-glucose + D-Galactose 1-phosphate <-> UDP-galactose + Glucose-1-phosphate

69. UDP-alpha-D-galactopyranose furanomutase, EC 5.4.99.9
   UDP-galactose <-> UDP-D-galacto-1,4-furanose

70. ATP:alpha-D-glucose-1-phosphate adenylyltransferase, EC 2.7.7.27
   ATP + Glucose-1-phosphate <-> PPi + ADPglucose

71. GTP:alpha-D-glucose-1-phosphate guanylyltransferase, EC 2.7.7.34
   GTP + Glucose-1-phosphate <-> PPi + GDP-glucose

72. CTP:alpha-D-glucose-1-phosphate cytidylyltransferase, EC 2.7.7.33
   CTP + Glucose-1-phosphate <-> PPi + CDP-glucose

73. dTTP:alpha-D-glucose-1-phosphate thymidylyltransferase, EC 2.7.7.24
   Glucose-1-phosphate + TTP <-> PPi + dTDPglucose

74. UDP-6-sulfo-6-deoxyglucose sulfohydrolase, EC 3.13.1.1
   UDP-glucose + Sulfite <-> H2O + UDP-6-sulfoquinovose

75. UTP:beta-L-arabinose-1-phosphate uridylyltransferase, EC 2.7.7.64
   UTP + beta-L-Arabinose 1-phosphate <-> PPi + UDP-L-arabinose

76. UDP-D-galacturonate carboxy-lyase, EC 4.1.1.67
   UDPgalacturonate <-> CO2 + UDP-L-arabinose

77. UDP-L-arabinopyranose furanomutase, EC 5.4.99.9, 5.4.99.30
   UDP-L-arabinose <-> UDP-L-arabinofuranose

78. ATP:D-galacturonate 1-phosphotransferase, EC 2.7.1.44
   ATP + D-Galacturonate <-> ADP + D-Galacturonate 1-phosphate

79. ATP:D-glucuronate 1-phosphotransferase, EC 2.7.1.43
   ATP + Glucuronate <-> ADP + 1-Phospho-alpha-D-glucuronate

80. ATP:L-arabinose 1-phosphotransferase, EC 2.7.1.46
   ATP + L-Arabinose <-> ADP + beta-L-Arabinose 1-phosphate

81. ATP:L-fucose 1-phosphotransferase, EC 2.7.1.52
   ATP + L-Fucose <-> ADP + L-Fucose 1-phosphate

82. GTP:beta-L-fucose-1-phosphate guanylyltransferase, EC 2.7.7.30
   GTP + L-Fucose 1-phosphate <-> PPi + GDP-L-fucose

83. ATP:D-arabinose 1-phosphotransferase, EC 2.7.1.-
   ATP + D-Arabinose <-> ADP + C16183

84. GTP:alpha-D-arabinopyranose-1-phosphate guanylyltransferase, EC 2.7.7.-
   GTP + C16183 <-> PPi + C17269

85. chitin amidohydrolase, EC 3.5.1.41
   Chitin + n C00001 <-> Chitosan + n C00033
   Note: With undefined stoichiometry reaction

86. UDP-D-galacturonate:1,4-alpha-poly-D-galacturonate 4-alpha-D-galacturonosyltransferase, EC 2.4.1.43
   n C00617 <-> Pectin + n C00015
   Note: With undefined stoichiometry reaction

Subsystem: Amino sugar and nucleotide sugar metabolism